Anaplerotic Reactions in an organism or community that the file does not name
Subsystem of E. coli iJR904 (bioasp/meneco-pp), a genome-scale metabolic model of an organism or community that the file does not name. It holds 6 reactions.
The model file names no subsystems; reactions are grouped by the subsystem or pathway that their identifiers have in BiGG, VMH, KEGG or MetaCyc, so a group may be only a fragment of its pathway.

- Isocitrate -> Succinate + Glyoxylate in the cytosol. Isocitrate lyase (EC 4.1.3.1), no gene assigned.
- Acetyl-CoA + Glyoxylate + H2O -> H+ + mal-L + CoA in the cytosol. Malate synthase (EC 2.3.3.9), no gene assigned.
- mal-L + NAD+ -> Pyruvate + CO2 + NADH in the cytosol. Malic enzyme (NAD) (EC 1.1.1.38, 1.1.1.39), no gene assigned.
- H2O + Diphosphate -> H+ + 2 Phosphate in the cytosol. Inorganic diphosphatase (EC 3.6.1.1), no gene assigned.
- CO2 + H2O + Phosphoenolpyruvate -> H+ + Phosphate + Oxaloacetate in the cytosol. Phosphoenolpyruvate carboxylase (EC 4.1.1.31), no gene assigned.
- ATP C10H12N5O13P3 + Oxaloacetate -> CO2 + ADP C10H12N5O10P2 + Phosphoenolpyruvate in the cytosol. Phosphoenolpyruvate carboxykinase (EC 4.1.1.49), no gene assigned.